553201.3 (emmamglass/ProbioticsAndWomensHealth): Glycerophospholipid metabolism
Organism: Rothia mucilaginosa ATCC 25296
12 reactions and 9 genes.
The model file names no subsystems; reactions are grouped by the subsystem or pathway that their identifiers have in BiGG, VMH, KEGG or MetaCyc, so a group may be only a fragment of its pathway.
The model names genes by KEGG entries, such as rmu:RMDY18_00850. These are probably homologs, not this organism's own genes.

- Glycerophosphoethanolamine + H2O → Aminoethanol + H+ + Glycerol-3-phosphate in the cytosol. Glycerophosphodiester phosphodiesterase (Glycerophosphoethanolamine) (EC 3.1.4.2, 3.1.4.46), encoded by rmu:RMDY18_00850.
- FAD + Glycerol-3-phosphate ⇌ Glycerone-phosphate + FADH2 in the cytosol. RXN-6841 (EC 1.1.5.3, 1.1.99.5), encoded by rmu:RMDY18_13840.
- NAD + Glycerol-3-phosphate ⇌ NADH + H+ + Glycerone-phosphate in the cytosol. 1.1.1.8-RXN (EC 1.1.1.94), encoded by rmu:RMDY18_08120.
- NADP + Glycerol-3-phosphate ⇌ NADPH + H+ + Glycerone-phosphate in the cytosol. Glycerol-3-Phosphate Dehydrogenase (Nad(P)+)-(Nadp) (EC 1.1.1.94), encoded by rmu:RMDY18_08120.
- CTP + Glycerol-3-phosphate ⇌ CDPglycerol + PPi in the cytosol. CTP:sn-glycerol-3-phosphate cytidylyltransferase (EC 2.7.7.39), encoded by rmu:RMDY18_15660.
- Glycerol-3-phosphate + CDP-diacylglycerol ⇌ Phosphatidylglycerophosphate + CMP + H+ in the cytosol. CDPdiacylglycerol:sn-glycerol-3-phosphate 3-phosphatidyltransferase (EC 2.7.8.5), encoded by rmu:RMDY18_14580.
- H2O + Phosphatidylethanolamine ⇌ H+ + Aminoethanol + 1,2-diacyl-sn-glycerol 3-phosphate in the cytosol. Phosphatidylethanolamine phosphatidohydrolase (EC 3.1.4.4), encoded by fsi:Flexsi_0525.
- Lecithin + H2O ⇌ H+ + Choline + 1,2-diacyl-sn-glycerol 3-phosphate in the cytosol. Phosphatidylcholine phosphatidohydrolase (EC 3.1.4.4), encoded by fsi:Flexsi_0525.
- CTP + 1,2-diacyl-sn-glycerol 3-phosphate ⇌ PPi + CDP-diacylglycerol in the cytosol. CTP:phosphatidate cytidyltransferase (EC 2.7.7.41), encoded by rmu:RMDY18_14940.
- Glycerophosphocholine + H2O → Choline + H+ + Glycerol-3-phosphate in the cytosol. Sn-Glycero-3-Phosphocholine Glycerophosphohydrolase (EC 3.1.4.2, 3.1.4.46), encoded by rmu:RMDY18_00850.
- 2 Phosphatidylglycerol ⇌ Cardiolipin + Glycerol in the cytosol. cardiolipin synthase (EC 2.7.8.-), encoded by rmu:RMDY18_18070.
- H+ + ps_BS ⇌ Phosphatidylethanolamine + CO2 in the cytosol. Phsophatidyl-L-serine carboxy-lyase (EC 4.1.1.65), encoded by lwl:FHG68_12300.

Genes: rmu:RMDY18_00850, rmu:RMDY18_18070, rmu:RMDY18_13840, rmu:RMDY18_15660, lwl:FHG68_12300, fsi:Flexsi_0525, rmu:RMDY18_14940, rmu:RMDY18_08120, rmu:RMDY18_14580